Pathway: 2-Oxocarboxylic acid metabolism - Enterobacter chuandaensis
KEGG pathway echu01210
Organism: Enterobacter chuandaensis (Prokaryotes > Bacteria > Enterobacteria > Enterobacter)
The steps and any description are KEGG's general ones. This genome's genes are matched to them by orthology.
Only part of this genome's gene assignments is listed here.
Class: Pathway map

Valine/isoleucine biosynthesis, pyruvate => valine / 2-oxobutanoate => isoleucine (module M00019, complete in this genome)
Step 1: Pyruvate => (S)-2-Acetolactate. (S)-2-Acetolactate + CO2 <=> 2 Pyruvate (R00226, EC 2.2.1.6). Catalysed by acetolactate synthase I/II/III large subunit: ilvB (RQP59_00175), ilvI (RQP59_04050), alsS (RQP59_06015), ilvG (RQP59_22945); acetolactate synthase I/III small subunit: ilvN (RQP59_00180), ilvN (RQP59_04055); acetolactate synthase II small subunit: ilvM (RQP59_22940).
Step 2: (S)-2-Acetolactate <=> 3-Hydroxy-3-methyl-2-oxobutanoic acid (R05071, EC 1.1.1.86). Catalysed by ketol-acid reductoisomerase: ilvC (RQP59_22915).
Step 3: 3-Hydroxy-3-methyl-2-oxobutanoic acid => (R)-2,3-Dihydroxy-3-methylbutanoate. (R)-2,3-Dihydroxy-3-methylbutanoate + NADP+ <=> 3-Hydroxy-3-methyl-2-oxobutanoic acid + NADPH + H+ (R04440, EC 1.1.1.86). Catalysed by ketol-acid reductoisomerase: ilvC.
* Alternative to steps 2-3: (S)-2-Acetolactate => (R)-2,3-Dihydroxy-3-methylbutanoate. (R)-2,3-Dihydroxy-3-methylbutanoate + NADP+ <=> (S)-2-Acetolactate + NADPH + H+ (R04439, EC 1.1.1.86). Catalysed by ketol-acid reductoisomerase: ilvC.
Step 4: (R)-2,3-Dihydroxy-3-methylbutanoate => 3-Methyl-2-oxobutanoic acid. (R)-2,3-Dihydroxy-3-methylbutanoate <=> 3-Methyl-2-oxobutanoic acid + H2O (R04441, EC 4.2.1.9). Catalysed by dihydroxy-acid dehydratase: ilvD (RQP59_22930).
Step 5: 3-Methyl-2-oxobutanoic acid <=> L-Valine. L-Valine + 2-Oxoglutarate <=> 3-Methyl-2-oxobutanoic acid + L-Glutamate (R01214, EC 2.6.1.42). Catalysed by branched-chain amino acid aminotransferase: ilvE (RQP59_22935).
Step 6: New starting compound: 2-Oxobutanoate => (S)-2-Aceto-2-hydroxybutanoate. Pyruvate + 2-Oxobutanoate <=> (S)-2-Aceto-2-hydroxybutanoate + CO2 (R08648, EC 2.2.1.6). Catalysed by acetolactate synthase I/II/III large subunit: ilvB, ilvI, alsS, ilvG; acetolactate synthase I/III small subunit: ilvN; acetolactate synthase II small subunit: ilvM.
Step 7: (S)-2-Aceto-2-hydroxybutanoate <=> (R)-3-Hydroxy-3-methyl-2-oxopentanoate (R05069, EC 1.1.1.86). Catalysed by ketol-acid reductoisomerase: ilvC.
Step 8: (R)-3-Hydroxy-3-methyl-2-oxopentanoate => (R)-2,3-Dihydroxy-3-methylpentanoate. (R)-2,3-Dihydroxy-3-methylpentanoate + NADP+ <=> (R)-3-Hydroxy-3-methyl-2-oxopentanoate + NADPH + H+ (R05068, EC 1.1.1.86). Catalysed by ketol-acid reductoisomerase: ilvC.
Step 9: (R)-2,3-Dihydroxy-3-methylpentanoate => (S)-3-Methyl-2-oxopentanoic acid. (R)-2,3-Dihydroxy-3-methylpentanoate <=> (S)-3-Methyl-2-oxopentanoic acid + H2O (R05070, EC 4.2.1.9). Catalysed by dihydroxy-acid dehydratase: ilvD.
Step 10: (S)-3-Methyl-2-oxopentanoic acid <=> L-Isoleucine. L-Isoleucine + 2-Oxoglutarate <=> (S)-3-Methyl-2-oxopentanoic acid + L-Glutamate (R02199, EC 2.6.1.42). Catalysed by branched-chain amino acid aminotransferase: ilvE.

Citrate cycle, first carbon oxidation, oxaloacetate => 2-oxoglutarate (module M00010, complete in this genome)
Step 1: Oxaloacetate + Acetyl-CoA => Citrate. Citrate + CoA <=> Acetyl-CoA + H2O + Oxaloacetate (R00351, EC 2.3.3.1). Catalysed by citrate synthase: RQP59_06675.
Step 2: Citrate => Isocitrate. Citrate <=> cis-Aconitate + H2O (R01325, EC 4.2.1.3). Catalysed by aconitate hydratase 2 / 2-methylisocitrate dehydratase: acnB (RQP59_04270), acnB (RQP59_12440); aconitate hydratase A / 2-methylisocitrate dehydratase: acnA (RQP59_11790). Then: Isocitrate <=> cis-Aconitate + H2O (R01900, EC 4.2.1.3). Catalysed by aconitate hydratase 2 / 2-methylisocitrate dehydratase: acnB; aconitate hydratase A / 2-methylisocitrate dehydratase: acnA. Alternatively: Citrate <=> Isocitrate (R01324, EC 4.2.1.3). Catalysed by aconitate hydratase 2 / 2-methylisocitrate dehydratase: acnB; aconitate hydratase A / 2-methylisocitrate dehydratase: acnA.
Step 3: Isocitrate => 2-Oxoglutarate. Isocitrate + NADP+ <=> Oxalosuccinate + NADPH + H+ (R01899, EC 1.1.1.42). Catalysed by isocitrate dehydrogenase: icd (RQP59_09095). Then: Oxalosuccinate <=> 2-Oxoglutarate + CO2 (R00268, EC 1.1.1.42). Catalysed by isocitrate dehydrogenase: icd. Alternatively: Isocitrate + NADP+ <=> 2-Oxoglutarate + CO2 + NADPH + H+ (R00267, EC 1.1.1.42). Catalysed by isocitrate dehydrogenase: icd.

Ornithine biosynthesis, glutamate => ornithine (module M00028, complete in this genome)
Step 1: L-Glutamate => N-Acetyl-L-glutamate. Acetyl-CoA + L-Glutamate <=> CoA + N-Acetyl-L-glutamate (R00259, EC 2.3.1.1). Catalysed by amino-acid N-acetyltransferase: argA (RQP59_18900).
Step 2: N-Acetyl-L-glutamate => N-Acetyl-L-glutamate 5-phosphate. ATP + N-Acetyl-L-glutamate <=> ADP + N-Acetyl-L-glutamate 5-phosphate (R02649, EC 2.7.2.8). Catalysed by acetylglutamate kinase: argB (RQP59_23050).
Step 3: N-Acetyl-L-glutamate 5-phosphate => N-Acetyl-L-glutamate 5-semialdehyde. N-Acetyl-L-glutamate 5-semialdehyde + Orthophosphate + NADP+ <=> N-Acetyl-L-glutamate 5-phosphate + NADPH + H+ (R03443, EC 1.2.1.38). Catalysed by N-acetyl-gamma-glutamyl-phosphate reductase: argC (RQP59_23055).
Step 4: N-Acetyl-L-glutamate 5-semialdehyde => N-Acetylornithine. Reaction R02283.
Step 5: N-Acetylornithine => L-Ornithine. N-Acetylornithine + H2O <=> Acetate + L-Ornithine (R00669, EC 3.5.1.16). Catalysed by acetylornithine deacetylase: argE (RQP59_23060).

Leucine biosynthesis, 2-oxoisovalerate => 2-oxoisocaproate (module M00432, complete in this genome)
Step 1: 3-Methyl-2-oxobutanoic acid + Acetyl-CoA => alpha-Isopropylmalate. alpha-Isopropylmalate + CoA <=> Acetyl-CoA + 3-Methyl-2-oxobutanoic acid + H2O (R01213, EC 2.3.3.13). Catalysed by 2-isopropylmalate synthase: leuA (RQP59_04040), leuA (RQP59_18315).
Step 2: alpha-Isopropylmalate => (2R,3S)-3-Isopropylmalate. alpha-Isopropylmalate <=> 2-Isopropylmaleate + H2O (R03968, EC 4.2.1.33). Catalysed by 3-isopropylmalate/(R)-2-methylmalate dehydratase large subunit: leuC (RQP59_04030); 3-isopropylmalate/(R)-2-methylmalate dehydratase small subunit: leuD (RQP59_04025). Then: (2R,3S)-3-Isopropylmalate <=> 2-Isopropylmaleate + H2O (R04001, EC 4.2.1.33). Catalysed by 3-isopropylmalate/(R)-2-methylmalate dehydratase large subunit: leuC; 3-isopropylmalate/(R)-2-methylmalate dehydratase small subunit: leuD.
Step 3: (2R,3S)-3-Isopropylmalate => 4-Methyl-2-oxopentanoate. (2R,3S)-3-Isopropylmalate + NAD+ <=> (2S)-2-Isopropyl-3-oxosuccinate + NADH + H+ (R04426, EC 1.1.1.85). Catalysed by 3-isopropylmalate dehydrogenase: leuB (RQP59_04035). Then: 4-Methyl-2-oxopentanoate + CO2 <=> (2S)-2-Isopropyl-3-oxosuccinate (R01652). Non-enzymatic.

Pyruvate oxidation, pyruvate => acetyl-CoA (module M00307, complete in this genome)
Step 1: Pyruvate + Thiamin diphosphate => 2-(alpha-Hydroxyethyl)thiamine diphosphate. Pyruvate + Thiamin diphosphate <=> 2-(alpha-Hydroxyethyl)thiamine diphosphate + CO2 (R00014, EC 1.2.4.1, 2.2.1.6). Catalysed by pyruvate dehydrogenase E1 component: aceE (RQP59_04240); acetolactate synthase I/II/III large subunit: ilvB, ilvI, alsS, ilvG; acetolactate synthase I/III small subunit: ilvN; acetolactate synthase II small subunit: ilvM.
Step 2: 2-(alpha-Hydroxyethyl)thiamine diphosphate + Enzyme N6-(lipoyl)lysine <=> [Dihydrolipoyllysine-residue acetyltransferase] S-acetyldihydrolipoyllysine + Thiamin diphosphate (R03270, EC 1.2.4.1). Catalysed by pyruvate dehydrogenase E1 component: aceE.
Step 3: [Dihydrolipoyllysine-residue acetyltransferase] S-acetyldihydrolipoyllysine => Acetyl-CoA + Enzyme N6-(dihydrolipoyl)lysine. Acetyl-CoA + Enzyme N6-(dihydrolipoyl)lysine <=> CoA + [Dihydrolipoyllysine-residue acetyltransferase] S-acetyldihydrolipoyllysine (R02569, EC 2.3.1.12). Catalysed by pyruvate dehydrogenase E2 component (dihydrolipoyllysine-residue acetyltransferase): aceF (RQP59_04245).
* Alternative to steps 1-3: Pyruvate => Acetyl-CoA. Pyruvate + CoA + NAD+ <=> Acetyl-CoA + CO2 + NADH + H+ (R00209, EC 1.2.1.104). Catalysed by pyruvate dehydrogenase E1 component: aceE; dihydrolipoyl dehydrogenase: lpdA (RQP59_04250); pyruvate dehydrogenase E2 component (dihydrolipoyllysine-residue acetyltransferase): aceF. Alternatively: 2 Reduced ferredoxin + Acetyl-CoA + CO2 + 2 H+ <=> 2 Oxidized ferredoxin + Pyruvate + CoA (R01196, EC 1.2.7.1). Catalysed by pyruvate-ferredoxin/flavodoxin oxidoreductase: nifJ (RQP59_12150). Alternatively: Pyruvate + CoA + Oxidized flavodoxin <=> Acetyl-CoA + CO2 + Reduced flavodoxin (R10866, EC 1.2.8.1). Catalysed by pyruvate-ferredoxin/flavodoxin oxidoreductase: nifJ.
Step 4: Enzyme N6-(dihydrolipoyl)lysine => Enzyme N6-(lipoyl)lysine. Enzyme N6-(dihydrolipoyl)lysine + NAD+ <=> Enzyme N6-(lipoyl)lysine + NADH + H+ (R07618, EC 1.8.1.4). Catalysed by dihydrolipoyl dehydrogenase: lpdA.

Ectoine biosynthesis, aspartate => ectoine (module M00033, partly present)
Step 1: L-Aspartate => 4-Phospho-L-aspartate. ATP + L-Aspartate <=> ADP + 4-Phospho-L-aspartate (R00480, EC 2.7.2.4). Catalysed by aspartate kinase: lysC (RQP59_01240).
Step 2: 4-Phospho-L-aspartate => L-Aspartate 4-semialdehyde. L-Aspartate 4-semialdehyde + Orthophosphate + NADP+ <=> 4-Phospho-L-aspartate + NADPH + H+ (R02291, EC 1.2.1.11). Catalysed by aspartate-semialdehyde dehydrogenase: asd (RQP59_22040).
Step 3: L-Aspartate 4-semialdehyde => L-2,4-Diaminobutanoate. L-Glutamate + L-Aspartate 4-semialdehyde <=> 2-Oxoglutarate + L-2,4-Diaminobutanoate (R06977, EC 2.6.1.76). Catalysed by diaminobutyrate-2-oxoglutarate transaminase: RQP59_15900.
Step 4: L-2,4-Diaminobutanoate => N(gamma)-Acetyldiaminobutyrate. Reaction R06978.
Step 5: N(gamma)-Acetyldiaminobutyrate => Ectoine. Reaction R06979.

Isoleucine biosynthesis, pyruvate => 2-oxobutanoate (module M00535, partly present)
Step 1: Pyruvate => (R)-2-Methylmalate. Reaction R07399.
Step 2: (R)-2-Methylmalate => 2-Methylmaleate. (R)-2-Methylmalate <=> 2-Methylmaleate + H2O (R03896, EC 4.2.1.35). Catalysed by 3-isopropylmalate/(R)-2-methylmalate dehydratase large subunit: leuC; 3-isopropylmalate/(R)-2-methylmalate dehydratase small subunit: leuD.
Step 3: 2-Methylmaleate => D-erythro-3-Methylmalate. 2-Methylmaleate + H2O <=> D-erythro-3-Methylmalate (R03898, EC 4.2.1.35). Catalysed by 3-isopropylmalate/(R)-2-methylmalate dehydratase large subunit: leuC; 3-isopropylmalate/(R)-2-methylmalate dehydratase small subunit: leuD.
Step 4: D-erythro-3-Methylmalate => 2-Oxobutanoate. 2-Oxobutanoate + CO2 + NADH + H+ <=> D-erythro-3-Methylmalate + NAD+ (R00994, EC 1.1.1.85). Catalysed by 3-isopropylmalate dehydrogenase: leuB.

Further reactions
* 2-Oxoglutarate <=> L-Glutamate. L-Alanine + 2-Oxoglutarate <=> Pyruvate + L-Glutamate (R00258, EC 2.6.1.2). Catalysed by alanine-synthesizing transaminase: alaA (RQP59_16560).
* Links 2-Oxoglutarate + L-Phenylalanine and L-Glutamate + Phenylpyruvate. L-Phenylalanine + 2-Oxoglutarate <=> Phenylpyruvate + L-Glutamate (R00694, EC 2.6.1.1). Catalysed by aspartate aminotransferase: aspC (RQP59_07910).
* Links 2-Oxoglutarate + L-Tyrosine and L-Glutamate + 3-(4-Hydroxyphenyl)pyruvate. L-Tyrosine + 2-Oxoglutarate <=> 3-(4-Hydroxyphenyl)pyruvate + L-Glutamate (R00734, EC 2.6.1.1). Catalysed by aspartate aminotransferase: aspC.
* 2-Oxoglutarate => Succinyl-CoA. 2-Oxoglutarate + CoA + NAD+ <=> Succinyl-CoA + CO2 + NADH + H+ (R08549, EC 1.2.1.105). Catalysed by 2-oxoglutarate dehydrogenase E1 component: sucA (RQP59_06700); dihydrolipoyl dehydrogenase: lpdA; 2-oxoglutarate dehydrogenase E2 component (dihydrolipoamide succinyltransferase): odhB (RQP59_06705).
* 2-Oxoadipate => Glutaryl-CoA. 2-Oxoadipate + CoA + NAD+ <=> Glutaryl-CoA + CO2 + NADH + H+ (R01933, EC 1.2.1.-). Catalysed by dihydrolipoyl dehydrogenase: lpdA; 2-oxoglutarate dehydrogenase E2 component (dihydrolipoamide succinyltransferase): odhB.
* (S)-2-Acetolactate => (R)-Acetoin. (S)-2-Acetolactate <=> (R)-Acetoin + CO2 (R02948, EC 4.1.1.5). Catalysed by acetolactate decarboxylase: budA (RQP59_06010).
* 3-Methyl-2-oxobutanoic acid => 2-Methylpropanoyl-CoA. 3-Methyl-2-oxobutanoic acid + CoA + NAD+ <=> 2-Methylpropanoyl-CoA + CO2 + NADH + H+ (R01210, EC 1.2.1.25). Catalysed by dihydrolipoyl dehydrogenase: lpdA.
* 2-Oxobutanoate <=> (S)-2-Aminobutanoate. (S)-2-Aminobutanoate + 2-Oxoglutarate <=> 2-Oxobutanoate + L-Glutamate (R10991, EC 2.6.1.42). Catalysed by branched-chain amino acid aminotransferase: ilvE.
* (S)-3-Methyl-2-oxopentanoic acid => (S)-2-Methylbutanoyl-CoA. (S)-3-Methyl-2-oxopentanoic acid + CoA + NAD+ <=> (S)-2-Methylbutanoyl-CoA + CO2 + NADH + H+ (R03171, EC 1.2.1.25). Catalysed by dihydrolipoyl dehydrogenase: lpdA.
* Oxaloacetate <=> L-Aspartate. L-Aspartate + 2-Oxoglutarate <=> Oxaloacetate + L-Glutamate (R00355, EC 2.6.1.1). Catalysed by aspartate aminotransferase: aspC.
* alpha-Isopropylmalate => (2R,3S)-3-Isopropylmalate. (2R,3S)-3-Isopropylmalate <=> alpha-Isopropylmalate (R10170, EC 4.2.1.33). Catalysed by 3-isopropylmalate/(R)-2-methylmalate dehydratase large subunit: leuC; 3-isopropylmalate/(R)-2-methylmalate dehydratase small subunit: leuD.
* (2R,3S)-3-Isopropylmalate => 4-Methyl-2-oxopentanoate. (2R,3S)-3-Isopropylmalate + NAD+ <=> 4-Methyl-2-oxopentanoate + CO2 + NADH + H+ (R10052, EC 1.1.1.85). Catalysed by 3-isopropylmalate dehydrogenase: leuB.
* 4-Methyl-2-oxopentanoate <=> L-Leucine. L-Leucine + 2-Oxoglutarate <=> 4-Methyl-2-oxopentanoate + L-Glutamate (R01090, EC 2.6.1.42). Catalysed by branched-chain amino acid aminotransferase: ilvE.
* 4-Methyl-2-oxopentanoate => 3-Methylbutanoyl-CoA. 4-Methyl-2-oxopentanoate + CoA + NAD+ <=> 3-Methylbutanoyl-CoA + CO2 + NADH + H+ (R01651, EC 1.2.1.25). Catalysed by dihydrolipoyl dehydrogenase: lpdA.
* 2-(2'-Methylthio)ethylmalic acid <=> 3-(2'-Methylthio)ethylmalic acid (R08620, EC 4.2.1.170). Catalysed by 3-isopropylmalate/(R)-2-methylmalate dehydratase large subunit: leuC.
* Links 2-Oxo-5-methylthiopentanoic acid and Homomethionine. 2-Oxo-5-methylthiopentanoic acid + L-Amino acid <=> Homomethionine + 2-Oxo acid (R08622, EC 2.6.1.-). Catalysed by branched-chain amino acid aminotransferase: ilvE.
* 2-(3'-Methylthio)propylmalic acid <=> 3-(3'-Methylthio)propylmalic acid (R08624, EC 4.2.1.170). Catalysed by 3-isopropylmalate/(R)-2-methylmalate dehydratase large subunit: leuC.
* Links 2-Oxo-6-methylthiohexanoic acid and Dihomomethionine. 2-Oxo-6-methylthiohexanoic acid + L-Amino acid <=> Dihomomethionine + 2-Oxo acid (R08626, EC 2.6.1.-). Catalysed by branched-chain amino acid aminotransferase: ilvE.
* 2-(4'-Methylthio)butylmalic acid <=> 3-(4'-Methylthio)butylmalic acid (R08628, EC 4.2.1.170). Catalysed by 3-isopropylmalate/(R)-2-methylmalate dehydratase large subunit: leuC.
* 2-(5'-Methylthio)pentylmalic acid <=> 3-(5'-Methylthio)pentylmalic acid (R08634, EC 4.2.1.170). Catalysed by 3-isopropylmalate/(R)-2-methylmalate dehydratase large subunit: leuC.
* 2-(6'-Methylthio)hexylmalic acid <=> 3-(6'-Methylthio)hexylmalic acid (R08641, EC 4.2.1.170). Catalysed by 3-isopropylmalate/(R)-2-methylmalate dehydratase large subunit: leuC.
* 2-(7'-Methylthio)heptylmalic acid <=> 3-(7'-Methylthio)heptylmalic acid (R08645, EC 4.2.1.170). Catalysed by 3-isopropylmalate/(R)-2-methylmalate dehydratase large subunit: leuC.

Modules complete in this genome
* Valine/isoleucine biosynthesis, pyruvate => valine / 2-oxobutanoate => isoleucine (M00019)
* Ornithine biosynthesis, glutamate => ornithine (M00028)
* Citrate cycle, first carbon oxidation, oxaloacetate => 2-oxoglutarate (M00010)
* Citrate cycle, second carbon oxidation, 2-oxoglutarate => oxaloacetate (M00011)
* Leucine biosynthesis, 2-oxoisovalerate => 2-oxoisocaproate (M00432)
* Pyruvate oxidation, pyruvate => acetyl-CoA (M00307)
